One subsystem of Gut microbiome atlas model msp_0708, a genome-scale metabolic model of Ruminococcus sp. CAG:563 (metagenomic species pangenome msp_0708): 15 reactions.
The model file names no subsystems; reactions are grouped by the subsystem or pathway that their identifiers have in BiGG, VMH, KEGG or MetaCyc, so a group may be only a fragment of its pathway.

1. NAD+ phosphohydrolase, EC 3.6.1.22, 3.6.1.9
   H2O + NAD → AMP + Nicotinamide ribonucleotide  (cytosol)

2. ATP:nicotinamide-nucleotide adenylyltransferase, EC 2.7.7.1, 2.7.7.18
   ATP + Nicotinamide ribonucleotide ⇌ NAD + PPi  (cytosol)

3. Nicotinamide-D-ribonucleotide amidohydrolase, EC 3.5.1.42
   H2O + Nicotinamide ribonucleotide → NH3 + Nicotinate ribonucleotide  (cytosol)

4. Nicotinate D-ribonucleotide:pyrophosphate phosphoribosyltransferase, EC 2.4.2.11
   PPi + Nicotinate ribonucleotide ⇌ H+ + PRPP + Niacin  (cytosol)

5. Nicotinate D-ribonucleoside:orthophosphate ribosyltransferase, EC 2.4.2.1
   Phosphate + Nicotinate D-ribonucleoside ⇌ Niacin + Ribose 1-phosphate  (cytosol)

6. N-Ribosylnicotinamide:orthophosphate ribosyltransferase, EC 2.4.2.1
   Phosphate + N-Ribosylnicotinamide ⇌ Nicotinamide + Ribose 1-phosphate  (cytosol)

7. ATP:nicotinamide-nucleotide adenylyltransferase, EC 2.7.7.1, 2.7.7.18
   ATP + Nicotinate ribonucleotide ⇌ PPi + Deamido-NAD  (cytosol)

8. Deamino-NAD+:ammonia ligase (AMP-forming), EC 6.3.1.5
   ATP + NH3 + Deamido-NAD → NAD + PPi + AMP  (cytosol)

9. Deamido-NAD+:L-glutamine amido-ligase (AMP-forming), EC 6.3.5.1
   H2O + ATP + L-Glutamine + Deamido-NAD → NAD + PPi + AMP + L-Glutamate  (cytosol)

10. Deamino-NAD+ nucleotidohydrolase, EC 3.6.1.9, 3.6.1.22
   H2O + Deamido-NAD → AMP + Nicotinate ribonucleotide  (cytosol)

11. Nicotinate D-ribonucleotide phosphohydrolase, EC 3.1.3.5
   H2O + Nicotinate ribonucleotide → Phosphate + H+ + Nicotinate D-ribonucleoside  (cytosol)

12. Nicotinamide ribonucleotide phosphohydrolase, EC 3.1.3.5
   H2O + Nicotinamide ribonucleotide → Phosphate + H+ + N-Ribosylnicotinamide  (cytosol)

13. ATP:NAD+ 2'-phosphotransferase, EC 2.7.1.23
   ATP + NAD → NADP + ADP  (cytosol)

14. L-aspartate oxidase, EC 1.4.3.16
   O2 + L-Aspartate → H2O2 + H+ + Iminoaspartate  (cytosol)

15. quinolinate synthase, EC 2.5.1.72
   Glycerone-phosphate + Iminoaspartate → 2 H2O + Phosphate + H+ + Quinolinate  (cytosol)

Subsystem: Nicotinate and nicotinamide metabolism